One subsystem of AGORA2 Enterococcus faecalis B4638, a genome-scale metabolic model of Enterococcus faecalis B4638, version 2.01: 174 reactions and 181 genes (part 1 of 2).

1. 1,5-Diaminopentane (cadaverine) export
   1,5-Diaminopentane [cytosol] → 1,5-Diaminopentane [extracellular space]

2. 2-Oxobutanoate transport via proton symport, reversible
   2-Oxobutanoate [extracellular space] + H+ [extracellular space] ⇌ 2-Oxobutanoate [cytosol] + H+ [cytosol]

3. 4-aminobenzoic acid transport via proton symport
   4-Aminobenzoate [extracellular space] + H+ [extracellular space] → 4-Aminobenzoate [cytosol] + H+ [cytosol]

4. 5-Fluorouracil transport via Faciliated Diffusion
   5-Fluorouracil [extracellular space] ⇌ 5-Fluorouracil [cytosol]

5. Acetaldehyde Reversible Transport
   Acetaldehyde [extracellular space] ⇌ Acetaldehyde [cytosol]

6. N-acetylglucosamine transport via proton symport irreversible
   N-acetyl-D-glucosamine [extracellular space] + H+ [extracellular space] → N-acetyl-D-glucosamine [cytosol] + H+ [cytosol]

7. N-Acetyl-D-glucosamine transport via PEP:Pyr PTS, EC 2.7.1.69
   N-acetyl-D-glucosamine [extracellular space] + Phosphoenolpyruvate [cytosol] → N-acetyl-D-glucosamine 6-phosphate(2-) [cytosol] + Pyruvate [cytosol]
   Genes: SQM_RS08290 and (SQM_RS12230 or SQM_RS07450 or SQM_RS07445) and (SQM_RS07450 or SQM_RS12230 or SQM_RS07445) and unknown gene

8. Transport of Pyruvate Reversible via Proton Symport
   H+ [extracellular space] + Pyruvate [extracellular space] ⇌ H+ [cytosol] + Pyruvate [cytosol]

9. R acetoin diffusion
   (R)-Acetoin [extracellular space] ⇌ (R)-Acetoin [cytosol]

10. acetate transporter
   Acetate [extracellular space] ⇌ Acetate [cytosol]

11. adenine transport in via proton symport
   Adenine [extracellular space] + H+ [extracellular space] → Adenine [cytosol] + H+ [cytosol]

12. Adenosine Transport Cnt3
   Adenosine [extracellular space] + H+ [extracellular space] ⇌ Adenosine [cytosol] + H+ [cytosol]

13. Adenosylcobalamin transport via ABC system
   Adenosylcobalamin [extracellular space] + ATP [cytosol] + H2O [cytosol] → Adenosylcobalamin [cytosol] + ADP [cytosol] + H+ [cytosol] + phosphate [cytosol]
   Genes: 1157408.3.1571_56.peg

14. L-alanyl-L-aspartate transport via ABC system
   L-alanyl-L-aspartate [extracellular space] + ATP [cytosol] + H2O [cytosol] → ADP [cytosol] + L-alanyl-L-aspartate [cytosol] + H+ [cytosol] + phosphate [cytosol]
   Genes: (SQM_RS19895 or SQM_RS09220) or (SQM_RS09210 or SQM_RS19885) or (SQM_RS19900 or SQM_RS09215) or (SQM_RS10020 or SQM_RS17540 or SQM_RS20805 or SQM_RS13530 or SQM_RS08740 or SQM_RS12220 or SQM_RS04540 or SQM_RS09195 or SQM_RS06795 or SQM_RS19880 or SQM_RS19570 or SQM_RS19765)

15. L-alanyl-L-glutamine transport via ABC system
   L-alanyl-L-glutamine [extracellular space] + ATP [cytosol] + H2O [cytosol] → ADP [cytosol] + L-alanyl-L-glutamine [cytosol] + H+ [cytosol] + phosphate [cytosol]
   Genes: (SQM_RS09220 or SQM_RS19895) or (SQM_RS19885 or SQM_RS09210) or (SQM_RS09215 or SQM_RS19900) or (SQM_RS17540 or SQM_RS10020 or SQM_RS20805 or SQM_RS09195 or SQM_RS08740 or SQM_RS12220 or SQM_RS04540 or SQM_RS13530 or SQM_RS19570 or SQM_RS19765 or SQM_RS19880 or SQM_RS06795)

16. L-alanyl-L-glutamate transport via ABC system
   L-alanyl-L-glutamate [extracellular space] + ATP [cytosol] + H2O [cytosol] → ADP [cytosol] + L-alanyl-L-glutamate [cytosol] + H+ [cytosol] + phosphate [cytosol]
   Genes: (SQM_RS09220 or SQM_RS19895) or (SQM_RS09210 or SQM_RS19885) or (SQM_RS19900 or SQM_RS09215) or (SQM_RS19880 or SQM_RS19570 or SQM_RS19765 or SQM_RS06795 or SQM_RS09195 or SQM_RS13530 or SQM_RS04540 or SQM_RS08740 or SQM_RS12220 or SQM_RS20805 or SQM_RS10020 or SQM_RS17540)

17. L-alanylglycine transport via ABC system
   L-alanylglycine [extracellular space] + ATP [cytosol] + H2O [cytosol] → ADP [cytosol] + L-alanylglycine [cytosol] + H+ [cytosol] + phosphate [cytosol]
   Genes: (SQM_RS19895 or SQM_RS09220) or (SQM_RS09210 or SQM_RS19885) or (SQM_RS19900 or SQM_RS09215) or (SQM_RS10020 or SQM_RS17540 or SQM_RS20805 or SQM_RS09195 or SQM_RS13530 or SQM_RS12220 or SQM_RS04540 or SQM_RS08740 or SQM_RS19880 or SQM_RS19765 or SQM_RS19570 or SQM_RS06795)

18. L-alanyl-L-histidine transport via ABC system
   L-alanyl-L-histidine [extracellular space] + ATP [cytosol] + H2O [cytosol] → ADP [cytosol] + L-alanyl-L-histidine [cytosol] + H+ [cytosol] + phosphate [cytosol]
   Genes: (SQM_RS19895 or SQM_RS09220) or (SQM_RS09210 or SQM_RS19885) or (SQM_RS19900 or SQM_RS09215) or (SQM_RS19880 or SQM_RS19765 or SQM_RS19570 or SQM_RS06795 or SQM_RS09195 or SQM_RS13530 or SQM_RS08740 or SQM_RS04540 or SQM_RS12220 or SQM_RS20805 or SQM_RS10020 or SQM_RS17540)

19. L-alanyl-L-leucine transport via ABC system
   L-alanyl-L-leucine [extracellular space] + ATP [cytosol] + H2O [cytosol] → ADP [cytosol] + L-alanyl-L-leucine [cytosol] + H+ [cytosol] + phosphate [cytosol]
   Genes: (SQM_RS09220 or SQM_RS19895) or (SQM_RS09210 or SQM_RS19885) or (SQM_RS19900 or SQM_RS09215) or (SQM_RS19570 or SQM_RS19765 or SQM_RS19880 or SQM_RS06795 or SQM_RS09195 or SQM_RS04540 or SQM_RS08740 or SQM_RS12220 or SQM_RS13530 or SQM_RS20805 or SQM_RS17540 or SQM_RS10020)

20. Transport of Alanine via Pat4
   L-alanine [extracellular space] ⇌ L-alanine [cytosol]
   Genes: 1157408.3.1059.peg

21. L-alanyl-L-threonine transport via ABC system
   L-alanyl-L-threonine [extracellular space] + ATP [cytosol] + H2O [cytosol] → ADP [cytosol] + L-alanyl-L-threonine [cytosol] + H+ [cytosol] + phosphate [cytosol]
   Genes: (SQM_RS09220 or SQM_RS19895) or (SQM_RS19885 or SQM_RS09210) or (SQM_RS19900 or SQM_RS09215) or (SQM_RS06795 or SQM_RS19880 or SQM_RS19765 or SQM_RS19570 or SQM_RS13530 or SQM_RS04540 or SQM_RS08740 or SQM_RS12220 or SQM_RS09195 or SQM_RS20805 or SQM_RS10020 or SQM_RS17540)

22. Allatoin transport in via proton symport
   Allantoin [extracellular space] + H+ [extracellular space] ⇌ Allantoin [cytosol] + H+ [cytosol]
   Genes: SQM_RS20640 or SQM_RS19370

23. arbutin transport via PEP:Pyr PTS
   Arbutin [extracellular space] + Phosphoenolpyruvate [cytosol] → Arbutin 6-phosphate [cytosol] + Pyruvate [cytosol]
   Genes: unknown gene and (SQM_RS05600 or SQM_RS12660 or SQM_RS16960) and (SQM_RS05600 or SQM_RS16960 or SQM_RS12660) and (SQM_RS12660 or SQM_RS16960 or SQM_RS05600) and SQM_RS08290

24. L-arabinose transport via ABC system, EC 3.6.3.17
   L-arabinose [extracellular space] + ATP [cytosol] + H2O [cytosol] → ADP [cytosol] + L-arabinose [cytosol] + H+ [cytosol] + phosphate [cytosol]
   Genes: (SQM_RS15600 and SQM_RS15595 and SQM_RS15590) or SQM_RS09350

25. L-arginine transport via ABC system, EC 3.6.3.21
   L-arginine [extracellular space] + ATP [cytosol] + H2O [cytosol] → ADP [cytosol] + L-arginine [cytosol] + H+ [cytosol] + phosphate [cytosol]
   Genes: 1157408.3.239_30.peg or 1157408.3.859_30.peg

26. Y+Lat2 Utilized Transport
   L-arginine [extracellular space] + Ornithine [cytosol] ⇌ L-arginine [cytosol] + Ornithine [extracellular space]
   Genes: 1157408.3.148.peg

27. L arginine transport in via proton symport
   L-arginine [extracellular space] + H+ [extracellular space] → L-arginine [cytosol] + H+ [cytosol]

28. arsenobetaine transport in via ABC system
   Arsenobetaine [extracellular space] + ATP [cytosol] + H2O [cytosol] → ADP [cytosol] + Arsenobetaine [cytosol] + H+ [cytosol] + phosphate [cytosol]
   Genes: SQM_RS17155 and SQM_RS17150 and SQM_RS17155

29. L-asparagine reversible transport via proton symport
   L-asparagine [extracellular space] + H+ [extracellular space] ⇌ L-asparagine [cytosol] + H+ [cytosol]

30. L-aspartate reversible transport via proton symport
   L-aspartate [extracellular space] + H+ [extracellular space] ⇌ L-aspartate [cytosol] + H+ [cytosol]

31. Calcium transport via proton antiport, irreversible
   calcium(2+) [extracellular space] + H+ [cytosol] → calcium(2+) [cytosol] + H+ [extracellular space]

32. Cob(1)alamin transport via ABC system, EC 3.6.3.33
   ATP [cytosol] + Cob(I)alamin [extracellular space] + H2O [cytosol] → ADP [cytosol] + Cob(I)alamin [cytosol] + H+ [cytosol] + phosphate [cytosol]
   Genes: unknown gene and SQM_RS12805 and SQM_RS12810 and SQM_RS12815

33. Cob(II)alamin transport via ABC system
   ATP [cytosol] + Cob(II)alamin [extracellular space] + H2O [cytosol] → ADP [cytosol] + Cob(II)alamin [cytosol] + H+ [cytosol] + phosphate [cytosol]
   Genes: SQM_RS12815 and SQM_RS12805 and SQM_RS12810

34. cadmium transport out via ABC system, EC 3.6.3.3, 3.6.3.46
   ATP [cytosol] + Cadmium [cytosol] + H2O [cytosol] → ADP [cytosol] + Cadmium [extracellular space] + H+ [cytosol] + phosphate [cytosol]
   Genes: SQM_RS09040 or SQM_RS08515 or SQM_RS17080 or SQM_RS11675

35. cellobiose transport via PEPPyr PTS
   cellobiose [extracellular space] + Phosphoenolpyruvate [cytosol] → 6-Phospho-beta-D-glucosyl-(1,4)-D-glucose [cytosol] + Pyruvate [cytosol]
   Genes: ((SQM_RS09740 or SQM_RS12290 or SQM_RS10500 or SQM_RS13805 or SQM_RS15760 or SQM_RS09710 or SQM_RS05705 or SQM_RS08865) and SQM_RS09735) or (SQM_RS09730 or SQM_RS13425 or SQM_RS10495 or SQM_RS09705)

36. L-cysteinylglycine transport via ABC system
   ATP [cytosol] + L-cysteinylglycine [extracellular space] + H2O [cytosol] → ADP [cytosol] + L-cysteinylglycine [cytosol] + H+ [cytosol] + phosphate [cytosol]
   Genes: (SQM_RS09220 or SQM_RS19895) or (SQM_RS19885 or SQM_RS09210) or (SQM_RS19900 or SQM_RS09215) or (SQM_RS17540 or SQM_RS10020 or SQM_RS20805 or SQM_RS04540 or SQM_RS08740 or SQM_RS12220 or SQM_RS13530 or SQM_RS09195 or SQM_RS06795 or SQM_RS19570 or SQM_RS19765 or SQM_RS19880)

37. choline transport via ABC system
   ATP [cytosol] + Choline [extracellular space] + H2O [cytosol] → ADP [cytosol] + Choline [cytosol] + H+ [cytosol] + phosphate [cytosol]
   Genes: SQM_RS09005 and SQM_RS09000 and SQM_RS08990 and SQM_RS08995

38. Choline ABC transport
   ATP [cytosol] + Choline sulfate [extracellular space] + H2O [cytosol] → ADP [cytosol] + Choline sulfate [cytosol] + H+ [cytosol] + phosphate [cytosol]
   Genes: SQM_RS09005 and SQM_RS09000 and SQM_RS08995 and SQM_RS08990

39. citrate transport in via proton symport
   Citrate [extracellular space] + H+ [extracellular space] → Citrate [cytosol] + H+ [cytosol]

40. CO2 Transporter via Diffusion
   CO2 [extracellular space] ⇌ CO2 [cytosol]

41. cobalt transport in/out via permease (no H+)
   Co2+ [cytosol] ⇌ Co2+ [extracellular space]
   Genes: SQM_RS09580

42. L-carnitine transport via ABC system
   ATP [cytosol] + L-Carnitine [extracellular space] + H2O [cytosol] → ADP [cytosol] + L-Carnitine [cytosol] + H+ [cytosol] + phosphate [cytosol]
   Genes: SQM_RS08995 and SQM_RS09000 and SQM_RS08990 and SQM_RS09005

43. cytosine transport in via proton symport
   cytosine [extracellular space] + H+ [extracellular space] → cytosine [cytosol] + H+ [cytosol]
   Genes: SQM_RS20640

44. Crotono-betaine ABC transport
   ATP [cytosol] + crotonobetaine [extracellular space] + H2O [cytosol] → ADP [cytosol] + crotonobetaine [cytosol] + H+ [cytosol] + phosphate [cytosol]
   Genes: SQM_RS17155 and SQM_RS17150 and SQM_RS17155

45. L-cysteine reversible transport via proton symport
   L-cysteine [extracellular space] + H+ [extracellular space] ⇌ L-cysteine [cytosol] + H+ [cytosol]

46. Gemcitabine (2,2-difluorodeoxycytidine) Purine nucleoside ABC transporter
   ATP [cytosol] + Gemcitabine [extracellular space] + H2O [cytosol] → ADP [cytosol] + Gemcitabine [cytosol] + H+ [cytosol] + phosphate [cytosol]
   Genes: 1157408.3.175_22.peg or 1157408.3.176_22.peg or 1157408.3.177_23.peg or 1157408.3.178_24.peg or 1157408.3.179_25.peg

47. 2,2-Difluorodeoxyuridine export
   2,2-Difluorodeoxyuridine [cytosol] → 2,2-Difluorodeoxyuridine [extracellular space]
   Genes: 1157408.3.175_22.peg or 1157408.3.176_22.peg or 1157408.3.177_23.peg or 1157408.3.178_24.peg or 1157408.3.179_25.peg

48. L-Dopa/Dopamine antiport
   L-dopa [extracellular space] + Dopamine [cytosol] ⇌ L-dopa [cytosol] + Dopamine [extracellular space]
   Genes: 1157408.3.613.peg

49. L-Dopa/Dopamine antiport via Na+ and proton
   L-dopa [extracellular space] + Dopamine [cytosol] + H+ [cytosol] + Sodium [extracellular space] ⇌ L-dopa [cytosol] + Dopamine [extracellular space] + H+ [extracellular space] + Sodium [cytosol]
   Genes: 1157408.3.614.peg

50. Deoxyribose transport via ABC system
   ATP [cytosol] + 2-deoxy-D-ribose [extracellular space] + H2O [cytosol] → ADP [cytosol] + 2-deoxy-D-ribose [cytosol] + H+ [cytosol] + phosphate [cytosol]
   Genes: unknown gene and SQM_RS19185 and unknown genes

51. Ethanolamine transport in via proton symport
   Ethanolamine [extracellular space] + H+ [extracellular space] → Ethanolamine [cytosol] + H+ [cytosol]
   Genes: SQM_RS12715

52. ethanol reversible transport via proton symport
   Ethanol [extracellular space] + H+ [extracellular space] ⇌ Ethanol [cytosol] + H+ [cytosol]

53. 5-fluorocytosine transport via Faciliated Diffusion
   5-Fluorocytosine [extracellular space] ⇌ 5-Fluorocytosine [cytosol]

54. iron (II) transport via ABC system
   ATP [cytosol] + Fe2+ [extracellular space] + H2O [cytosol] → ADP [cytosol] + Fe2+ [cytosol] + H+ [cytosol] + phosphate [cytosol]
   Genes: SQM_RS06585

55. iron (III) transport via ABC system, EC 3.6.3.30
   ATP [cytosol] + Fe3+ [extracellular space] + H2O [cytosol] → ADP [cytosol] + Fe3+ [cytosol] + H+ [cytosol] + phosphate [cytosol]

56. Ferrichrome transport via ABC module
   ATP [cytosol] + Ferrichrome [extracellular space] + H2O [cytosol] → ADP [cytosol] + Ferrichrome [cytosol] + H+ [cytosol] + phosphate [cytosol]
   Genes: ((SQM_RS19780 or SQM_RS19785) and SQM_RS19770 and SQM_RS19775) or unknown genes and SQM_RS04940)

57. Folate Transport by ABCa11
   ATP [cytosol] + Folate [cytosol] + H2O [cytosol] → ADP [cytosol] + Folate [extracellular space] + H+ [cytosol] + phosphate [cytosol]
   Genes: 1157408.3.905_25.peg

58. Folate secretion
   Folate [cytosol] → Folate [extracellular space]

59. formate transport in via proton symport
   Formate [extracellular space] + H+ [extracellular space] ⇌ Formate [cytosol] + H+ [cytosol]
   Genes: SQM_RS19710 or SQM_RS11605

60. D-fructose transport via PEP:Pyr PTS
   D-Fructose [extracellular space] + Phosphoenolpyruvate [cytosol] → D-Fructose 1-phosphate [cytosol] + Pyruvate [cytosol]
   Genes: SQM_RS08320 and SQM_RS08290 and SQM_RS08320 and SQM_RS08320 and unknown gene

61. Transport of D-Fructose via Uniport
   D-Fructose [extracellular space] ⇌ D-Fructose [cytosol]

62. Galactitol transport via PEP:Pyr PTS
   galactitol [extracellular space] + Phosphoenolpyruvate [cytosol] → Galactitol 1-phosphate [cytosol] + Pyruvate [cytosol]
   Genes: SQM_RS08290 and unknown genes

63. D-galactose transport via ABC system, EC 3.6.3.17
   ATP [cytosol] + D-Galactose [extracellular space] + H2O [cytosol] → ADP [cytosol] + D-Galactose [cytosol] + H+ [cytosol] + phosphate [cytosol]

64. Galactose Transport (Uniport)
   D-Galactose [extracellular space] ⇌ D-Galactose [cytosol]

65. D-glucosamine transport via PEP:Pyr PTS
   D-Glucosamine [extracellular space] + Phosphoenolpyruvate [cytosol] → D-Glucosamine 6-phosphate [cytosol] + Pyruvate [cytosol]
   Genes: SQM_RS08290 and unknown gene

66. gbbtn[c] ABC transport
   ATP [cytosol] + gamma-butyrobetaine [extracellular space] + H2O [cytosol] → ADP [cytosol] + gamma-butyrobetaine [cytosol] + H+ [cytosol] + phosphate [cytosol]
   Genes: SQM_RS17155 and SQM_RS17150 and SQM_RS17155

67. D-gluconate transport via proton symport, reversible
   D-gluconate [extracellular space] + H+ [extracellular space] ⇌ D-gluconate [cytosol] + H+ [cytosol]

68. D-glucose transport via ABC system, EC 3.6.3.17
   ATP [cytosol] + D-glucose [extracellular space] + H2O [cytosol] → ADP [cytosol] + D-glucose [cytosol] + H+ [cytosol] + phosphate [cytosol]
   Genes: (SQM_RS15600 and SQM_RS15595 and SQM_RS15590) or SQM_RS09350

69. D-glucose transport via PEP:Pyr PTS
   D-glucose [extracellular space] + Phosphoenolpyruvate [cytosol] → D-Glucose 6-phosphate [cytosol] + Pyruvate [cytosol]
   Genes: unknown genes and SQM_RS16365) or (SQM_RS08290 and unknown genes and SQM_RS16365 and unknown gene) or ((SQM_RS04375 or SQM_RS09445) and (SQM_RS04375 or SQM_RS09445))

70. L-glutamine transport via ABC system, EC 3.6.3.21
   ATP [cytosol] + L-glutamine [extracellular space] + H2O [cytosol] → ADP [cytosol] + L-glutamine [cytosol] + H+ [cytosol] + phosphate [cytosol]
   Genes: 1157408.3.1605_24.peg

71. L-glutamate transport via proton symport, reversible
   L-glutamate [extracellular space] + H+ [extracellular space] ⇌ L-glutamate [cytosol] + H+ [cytosol]
   Genes: SQM_RS06160

72. Glycyl-L-asparagine transport via ABC system
   ATP [cytosol] + Glycyl-L-asparagine [extracellular space] + H2O [cytosol] → ADP [cytosol] + Glycyl-L-asparagine [cytosol] + H+ [cytosol] + phosphate [cytosol]
   Genes: (SQM_RS09220 or SQM_RS19895) or (SQM_RS09210 or SQM_RS19885) or (SQM_RS19900 or SQM_RS09215) or (SQM_RS19765 or SQM_RS19570 or SQM_RS19880 or SQM_RS06795 or SQM_RS09195 or SQM_RS08740 or SQM_RS04540 or SQM_RS12220 or SQM_RS13530 or SQM_RS20805 or SQM_RS17540 or SQM_RS10020)

73. Glycyl-L-aspartate transport via ABC system
   ATP [cytosol] + Glycyl-L-aspartate [extracellular space] + H2O [cytosol] → ADP [cytosol] + Glycyl-L-aspartate [cytosol] + H+ [cytosol] + phosphate [cytosol]
   Genes: (SQM_RS19895 or SQM_RS09220) or (SQM_RS09210 or SQM_RS19885) or (SQM_RS19900 or SQM_RS09215) or (SQM_RS20805 or SQM_RS10020 or SQM_RS17540 or SQM_RS06795 or SQM_RS19880 or SQM_RS19765 or SQM_RS19570 or SQM_RS13530 or SQM_RS04540 or SQM_RS08740 or SQM_RS12220 or SQM_RS09195)

74. Glycine betaine transport via ABC system
   ATP [cytosol] + glycine betaine [extracellular space] + H2O [cytosol] → ADP [cytosol] + glycine betaine [cytosol] + H+ [cytosol] + phosphate [cytosol]
   Genes: (SQM_RS17155 and SQM_RS17150 and SQM_RS17155) or SQM_RS08110 or SQM_RS08115 or SQM_RS17150

75. Gly-Cys ABC transporter
   ATP [cytosol] + Gly-Cys [extracellular space] + H2O [cytosol] → ADP [cytosol] + Gly-Cys [cytosol] + H+ [cytosol] + phosphate [cytosol]
   Genes: (SQM_RS19895 or SQM_RS09220) or (SQM_RS09210 or SQM_RS19885) or (SQM_RS19900 or SQM_RS09215) or (SQM_RS20805 or SQM_RS17540 or SQM_RS10020 or SQM_RS06795 or SQM_RS19765 or SQM_RS19570 or SQM_RS19880 or SQM_RS08740 or SQM_RS12220 or SQM_RS04540 or SQM_RS13530 or SQM_RS09195)

76. Glycerol Transport via Channel
   Glycerol [cytosol] ⇌ Glycerol [extracellular space]
   Genes: SQM_RS14160 or SQM_RS13695

77. Glycyl-L-glutamine transport via ABC system
   ATP [cytosol] + Glycyl-L-glutamine [extracellular space] + H2O [cytosol] → ADP [cytosol] + Glycyl-L-glutamine [cytosol] + H+ [cytosol] + phosphate [cytosol]
   Genes: (SQM_RS09220 or SQM_RS19895) or (SQM_RS19885 or SQM_RS09210) or (SQM_RS19900 or SQM_RS09215) or (SQM_RS17540 or SQM_RS10020 or SQM_RS20805 or SQM_RS09195 or SQM_RS04540 or SQM_RS08740 or SQM_RS12220 or SQM_RS13530 or SQM_RS19570 or SQM_RS19765 or SQM_RS19880 or SQM_RS06795)

78. Glycyl-L-glutamate transport via ABC system
   ATP [cytosol] + Glycyl-L-glutamate [extracellular space] + H2O [cytosol] → ADP [cytosol] + Glycyl-L-glutamate [cytosol] + H+ [cytosol] + phosphate [cytosol]
   Genes: (SQM_RS09220 or SQM_RS19895) or (SQM_RS19885 or SQM_RS09210) or (SQM_RS09215 or SQM_RS19900) or (SQM_RS09195 or SQM_RS04540 or SQM_RS12220 or SQM_RS08740 or SQM_RS13530 or SQM_RS19570 or SQM_RS19765 or SQM_RS19880 or SQM_RS06795 or SQM_RS17540 or SQM_RS10020 or SQM_RS20805)

79. Transport of Glycylleucine by the Apical Pept1 Amino Acid Transporters
   Glycylleucine [extracellular space] + H+ [extracellular space] → Glycylleucine [cytosol] + H+ [cytosol]
   Genes: (SQM_RS09220 or SQM_RS19895) or (SQM_RS19885 or SQM_RS09210) or (SQM_RS09215 or SQM_RS19900) or (SQM_RS06795 or SQM_RS19880 or SQM_RS19765 or SQM_RS19570 or SQM_RS13530 or SQM_RS04540 or SQM_RS08740 or SQM_RS12220 or SQM_RS09195 or SQM_RS20805 or SQM_RS10020 or SQM_RS17540)

80. Glycyl-L-methionine transport via ABC system
   ATP [cytosol] + Glycyl-L-methionine [extracellular space] + H2O [cytosol] → ADP [cytosol] + Glycyl-L-methionine [cytosol] + H+ [cytosol] + phosphate [cytosol]
   Genes: (SQM_RS09220 or SQM_RS19895) or (SQM_RS19885 or SQM_RS09210) or (SQM_RS19900 or SQM_RS09215) or (SQM_RS13530 or SQM_RS04540 or SQM_RS12220 or SQM_RS08740 or SQM_RS09195 or SQM_RS06795 or SQM_RS19880 or SQM_RS19765 or SQM_RS19570 or SQM_RS10020 or SQM_RS17540 or SQM_RS20805)

Subsystem: Transport, extracellular